Stanieria-Cyanosphaera (paromita98/RECONSTRUCTION-OF-GENOME-SCALE-METABOLIC-MODEL): folate transformations I
Organism: Stanieria cyanosphaera
8 reactions and 5 genes.

- Homocysteine + 5-Methyltetrahydrofolate → L-Methionine + Tetrahydrofolate in the cytosol. 5-Methyltetrahydrofolate:L-homocysteine S-methyltransferase (EC 2.1.1.13), encoded by NC_019748_1_4887975_4891514.
- ATP + Formate + Tetrahydrofolate → Phosphate + ADP + 10-Formyltetrahydrofolate in the cytosol. Formate:tetrahydrofolate ligase (ADP-forming) (EC 6.3.4.3), no gene assigned.
- H2O + 10-Formyltetrahydrofolate → H+ + Formate + Tetrahydrofolate in the cytosol. 10-Formyltetrahydrofolate amidohydrolase (EC 3.5.1.10), encoded by NC_019748_1_795248_796075.
- H2O + Glycine + 5-10-Methylenetetrahydrofolate ⇌ L-Serine + Tetrahydrofolate in the cytosol. 5,10-Methylenetetrahydrofolate:glycine hydroxymethyltransferase (EC 2.1.2.1), encoded by NC_019748_1_4062012_4060738.
- L-Serine + H4MPT → H2O + Glycine + 5,10-Methylenetetrahydromethanopterin in the cytosol. 5,10-methylenetetrahydromethanopterin:glycine hydroxymethyltransferase (EC 2.1.2.1), encoded by NC_019748_1_4062012_4060738. Closed in the default model.
- H2O + 5-10-Methenyltetrahydrofolate ⇌ H+ + 10-Formyltetrahydrofolate in the cytosol. 5,10-Methenyltetrahydrofolate 5-hydrolase(decyclizing) (EC 3.5.4.9), encoded by NC_019748_1_1893762_1892908.
- NADP + 5-10-Methylenetetrahydrofolate ⇌ NADPH + 5-10-Methenyltetrahydrofolate in the cytosol. 5,10-methylenetetrahydrofolate:NADP+ oxidoreductase (EC 1.5.1.5), encoded by NC_019748_1_1893774_1892914.
- 5-Methyltetrahydropteroyltri-L-glutamate + Selenohomocysteine ⇌ Tetrahydropteroyltri-L-glutamate + Selenomethionine in the cytosol. 5-methyltetrahydropteroyltri-L-glutamate:L-selenohomocysteine Se-methyltransferase (EC 2.1.1.13), encoded by NC_019748_1_4887975_4891514.